One subsystem of KBase model GCF_900087055.1, a genome-scale metabolic model of Plesiomonas shigelloides: 14 reactions and 16 genes.
The model file names no subsystems; reactions are grouped by the subsystem or pathway that their identifiers have in BiGG, VMH, KEGG or MetaCyc, so a group may be only a fragment of its pathway.

1. Nicotinamide ribonucleotide phosphohydrolase, EC 3.1.3.5
   H2O + Nicotinamide ribonucleotide → Phosphate + N-Ribosylnicotinamide  (cytosol)
   Genes: NCTC7364_RS05020 or NCTC7364_RS08495

2. N-Ribosylnicotinamide:orthophosphate ribosyltransferase, EC 2.4.2.1
   Phosphate + N-Ribosylnicotinamide ⇌ H+ + Nicotinamide + Ribose 1-phosphate  (cytosol)
   Genes: (NCTC7364_RS06295 and NCTC7364_RS02565) or NCTC7364_RS08510

3. Nicotinamide amidohydrolase, EC 3.5.1.19, 3.5.1.4
   H2O + Nicotinamide → NH3 + Niacin  (cytosol)
   Genes: NCTC7364_RS14740

4. Nicotinate D-ribonucleoside:orthophosphate ribosyltransferase, EC 2.4.2.1
   Phosphate + Nicotinate D-ribonucleoside ⇌ H+ + Niacin + Ribose 1-phosphate  (cytosol)
   Genes: NCTC7364_RS06295 and NCTC7364_RS02565

5. Nicotinate D-ribonucleotide:diphosphate phosphoribosyltransferase, EC 2.4.2.11
   PPi + Nicotinate ribonucleotide ⇌ PRPP + Niacin  (cytosol)
   Genes: NCTC7364_RS09560

6. Nicotinate-nucleotide:pyrophosphate phosphoribosyltransferase (carboxylating), EC 2.4.2.19
   H+ + PRPP + Quinolinate → CO2 + PPi + Nicotinate ribonucleotide  (cytosol)
   Genes: NCTC7364_RS02005

7. Nicotinate D-ribonucleotide phosphohydrolase, EC 3.1.3.5
   H2O + Nicotinate ribonucleotide → Phosphate + Nicotinate D-ribonucleoside  (cytosol)
   Genes: NCTC7364_RS05020

8. ATP:nicotinamide-nucleotide adenylyltransferase, EC 2.7.7.1, 2.7.7.18
   ATP + Nicotinate ribonucleotide ⇌ PPi + Deamido-NAD  (cytosol)
   Genes: NCTC7364_RS10980

9. Deamido-NAD+:L-glutamine amido-ligase (AMP-forming), EC 6.3.5.1
   H2O + ATP + L-Glutamine + Deamido-NAD → NAD + PPi + AMP + L-Glutamate + 2 H+  (cytosol)
   Genes: NCTC7364_RS02925

10. deamido-NAD+:ammonia ligase (AMP-forming), EC 6.3.1.5, 6.3.5.1
   ATP + NH3 + Deamido-NAD → NAD + PPi + AMP + 2 H+  (cytosol)
   Genes: NCTC7364_RS02925

11. NADPH:NAD+ oxidoreductase (B-specific), EC 1.6.1.1, 1.6.1.2, 1.6.1.3
   NAD + NADPH ⇌ NADH + NADP  (cytosol)
   Genes: NCTC7364_RS13915 or NCTC7364_RS09575 or NCTC7364_RS09570

12. ATP:NAD+ 2'-phosphotransferase, EC 2.7.1.23
   ATP + NAD ⇌ NADP + ADP + H+  (cytosol)
   Genes: NCTC7364_RS11975

13. L-aspartate:oxygen oxidoreductase, EC 1.4.3.16
   O2 + L-Aspartate → H2O2 + H+ + Iminoaspartate  (cytosol)
   Genes: NCTC7364_RS11590

14. glycerone phosphate:iminosuccinate alkyltransferase (cyclizing), EC 2.5.1.72
   Glycerone-phosphate + Iminoaspartate → 2 H2O + Phosphate + Quinolinate  (cytosol)
   Genes: NCTC7364_RS06650

Genes: NCTC7364_RS06650, NCTC7364_RS05020, NCTC7364_RS02925, NCTC7364_RS08495, NCTC7364_RS02005, NCTC7364_RS14740, NCTC7364_RS10980, NCTC7364_RS06295, NCTC7364_RS02565, NCTC7364_RS08510, NCTC7364_RS13915, NCTC7364_RS09575, NCTC7364_RS09570, NCTC7364_RS09560, NCTC7364_RS11975, NCTC7364_RS11590

Subsystem: Nicotinate and nicotinamide metabolism